One subsystem of P1_A1 (Mvgnu/glyclact), a genome-scale metabolic model of an organism or community that the file does not name: 55 reactions and 1 gene.
The model file names no subsystems; reactions are grouped by the subsystem or pathway that their identifiers have in BiGG, VMH, KEGG or MetaCyc, so a group may be only a fragment of its pathway.

1. 2-oxobutanoate transport via diffusion (extracellular to periplasm)
   2-Oxobutanoate [extracellular space] <=> 2-Oxobutanoate [periplasm]
   Genes: MBNKMGEK_00016

2. 3-methylbutanoic acid transport via diffusion (extracellular to periplasm)
   3-Methylbutanoic acid [extracellular space] <=> 3-Methylbutanoic acid [periplasm]
   Genes: MBNKMGEK_00016

3. 4-hydroxybenzaldehyde transport via diffusion (extracellular to periplasm)
   4-Hydroxybenzaldehyde [extracellular space] <=> 4-Hydroxybenzaldehyde [periplasm]
   Genes: MBNKMGEK_00016

4. 4-Hydroxybenzoate transport (extracellular)
   4-Hydroxybenzoate [extracellular space] <=> 4-Hydroxybenzoate [periplasm]
   Genes: MBNKMGEK_00016

5. Arsenate transporter (extracellular to periplasm)
   Arsenate [extracellular space] <=> Arsenate [periplasm]
   Genes: MBNKMGEK_00016

6. Butanol transport via diffusion (extracellular to periplasm)
   Butanol [extracellular space] <=> Butanol [periplasm]
   Genes: MBNKMGEK_00016

7. Benzyl alcohol transport via diffusion (extraorganism to periplasm)
   Benzyl alcohol [periplasm] <=> Benzyl alcohol [extracellular space]
   Genes: MBNKMGEK_00016

8. Benzaldehyde transport via diffusion (Extra-organism to periplasm)
   Benzaldehyde [periplasm] <=> Benzaldehyde [extracellular space]
   Genes: MBNKMGEK_00016

9. Benzoate transport via diffusion (extracellular to periplasm)
   Benzoate [extracellular space] <=> Benzoate [periplasm]
   Genes: MBNKMGEK_00016

10. Cromate transport via diffusion (extracellular to periplasm)
   Chromate [extracellular space] <=> Chromate [periplasm]
   Genes: MBNKMGEK_00016

11. Cupper transport via ton system  extracellular
   Copper [extracellular space] + H+ [periplasm] => Copper [periplasm] + H+ [cytosol]

12. Ferric-dicitrate transport via ton system (extracellular)
   Fe(III)dicitrate [extracellular space] + H+ [periplasm] => Fe(III)dicitrate [periplasm] + H+ [cytosol]

13. Fe-enterobactin transport via ton system (extracellular)
   Fe-enterobactin [extracellular space] + H+ [periplasm] => Fe-enterobactin [periplasm] + H+ [cytosol]

14. Guanine transport via diffusion (extracellular to periplasm)
   Guanine [extracellular space] <=> Guanine [periplasm]
   Genes: MBNKMGEK_00016

15. Isobutyrate transport via diffusion (extracellular to periplasm)
   Isobutyrate [extracellular space] <=> Isobutyrate [periplasm]
   Genes: MBNKMGEK_00016

16. L-cysteate transport via ABC system  (extracellular to periplasm)
   L-Cysteate [extracellular space] <=> L-Cysteate [periplasm]
   Genes: MBNKMGEK_00016

17. Nitrogen exchange, diffusion (extra-organism to periplasm)
   Nitrogen [extracellular space] <=> Nitrogen [periplasm]
   Genes: MBNKMGEK_00016

18. Oxalate:Formate antiporter (extracellular to periplasm)
   Oxalate [extracellular space] <=> Oxalate [periplasm]
   Genes: MBNKMGEK_00016

19. Pentanoate transport via diffusion (extracellular to periplasm)
   Pentanoate [extracellular space] <=> Pentanoate [periplasm]
   Genes: MBNKMGEK_00016

20. Salmochelin S4 Fe III transport via ton system extracellular
   H+ [periplasm] + Salmochelin-S4-Fe-III [extracellular space] => H+ [cytosol] + Salmochelin-S4-Fe-III [periplasm]

21. Toluene  outer membrane porin transport
   Toluene [extracellular space] <=> Toluene [periplasm]
   Genes: MBNKMGEK_00016

Boundary reactions, extracellular space, both ways: 1,3-Propanediol; 2,5-diketo-D-gluconate; Cis 4 Hydroxy D proline; Trans 4 Hydroxy L proline; 5-Aminopentanoate; N-Acetylneuraminate; L alaninylhistidine; L alaninylleucine; L alaninylthreonine; L alaninyltryptophan; L-Carnosine; D-Lysine; D-Ornithine; Glutarate; L glycinylglutamine; L glycinylglutamate; Glycylglycine; L Glycinylmethionine; Glycylphenylalanine; L glycinylserine; Bicarbonate; L histidinylglycine; L histidinylhistidine; Leucylleucine; 5-Methylcytosine; Pentanesulfonate; Diphosphate; Vanillate.

Boundary reactions, extracellular space, leaves the system: 1,4-alpha-D-glucan; Dodecanoate (n-C12:0); Maltose; 2 4 6 Trinitrotoluene.

Boundary reactions, periplasm, both ways: Flavin adenine dinucleotide oxidized; FMN C17H19N4O9P.

Subsystem: Transport, Outer Membrane